# De Novo Triacylglycerol Biosynthesis TG(14:1(9Z)/14:1(9Z)/18:1(11Z)) (SMP0073092, PW074108)

Organism: Bos taurus
Category: Metabolic

## Description
A triglyceride (TG, triacylglycerol, TAG, or triacylglyceride) is an ester derived from glycerol and three fatty acids. Triglycerides are the main constituents of body fat in humans and other animals, as well as vegetable fat. They are also present in the blood to enable the bidirectional transference of adipose fat and blood glucose from the liver, and are a major component of human skin oils (Wikipedia). De novo biosynthesis of triglycerides is also known as the phosphatidic acid pathway, and it is mainly associated with the liver and adipose tissue. All membrane-localized enzymes are coloured dark green in the image. First, dihydroxyacetone phosphate (or glycerone phosphate) from glycolysis is used by the cytosolic enzyme glycerol-3-phosphate dehydrogenase [NAD(+)] to synthesize sn-glycerol 3-phosphate. Second, the mitochondrial outer membrane enzyme glycerol-3-phosphate acyltransferase esterifies an acyl-group to the sn-1 position of sn-glycerol 3-phosphate to form 1-acyl-sn-glycerol 3-phosphate (lysophosphatidic acid or LPA). The next three steps are localized to the endoplasmic reticulum membrane. The enzyme 1-acyl-sn-glycerol-3-phosphate acyltransferase converts LPA into phosphatidic acid (1,2-diacyl-sn-glycerol 3-phosphate) by esterifying an acyl-group to the sn-2 position of the glycerol backbone. Next, magnesium-dependent phosphatidate phosphatase catalyzes the conversion of phosphatidic acid into diacylglycerol. Last, the enzyme diacylglycerol O-acyltransferase synthesizes triacylglycerol from diacylglycerol and a fatty acyl-CoA.

## Proteins
Glycerol-3-phosphate dehydrogenase [NAD(+)], cytoplasmic (GPD1, Q5EA88); Dihydroxyacetone phosphate acyltransferase (GNPAT, A4IF87); Lipin 1 (LPIN1, E1BPE8); Diacylglycerol O-acyltransferase 1 (DGAT1, Q8MK44); 1-acyl-sn-glycerol-3-phosphate acyltransferase alpha (AGPAT1, Q95JH2)

## Metabolites
Coenzyme A; DG(14:1(9Z)/14:1(9Z)/0:0); Dihydroxyacetone phosphate; Glycerol 3-phosphate; Hydrogen Ion; LPA(14:1(9Z)/0:0); Myristoleoyl-CoA; NAD; NADH; PA(14:1(9Z)/14:1(9Z)); Phosphate; TG(14:1(9Z)/14:1(9Z)/18:1(11Z)); Water; cis-Vaccenoyl-CoA

## Steps
1. NADH + Dihydroxyacetone phosphate + Hydrogen Ion => NAD + Glycerol 3-phosphate; enzyme: Glycerol-3-phosphate dehydrogenase [NAD(+)], cytoplasmic (GPD1)
2. Myristoleoyl-CoA + Glycerol 3-phosphate => Coenzyme A + LPA(14:1(9Z)/0:0); enzyme: Dihydroxyacetone phosphate acyltransferase (GNPAT)
3. Transport: LPA(14:1(9Z)/0:0) [Mitochondrial Outer Membrane] => LPA(14:1(9Z)/0:0) [Endoplasmic Reticulum Membrane]
4. Myristoleoyl-CoA + LPA(14:1(9Z)/0:0) => Coenzyme A + PA(14:1(9Z)/14:1(9Z)); enzyme: 1-acyl-sn-glycerol-3-phosphate acyltransferase alpha (AGPAT1)
5. Water + PA(14:1(9Z)/14:1(9Z)) => DG(14:1(9Z)/14:1(9Z)/0:0) + Phosphate; enzyme: Lipin 1 (LPIN1)
6. DG(14:1(9Z)/14:1(9Z)/0:0) + cis-Vaccenoyl-CoA => Coenzyme A + TG(14:1(9Z)/14:1(9Z)/18:1(11Z)); enzyme: Diacylglycerol O-acyltransferase 1 (DGAT1)

## Linked pathways
Glycolysis via Dihydroxyacetone phosphate